One subsystem of R_gnavus (DriesClose/Validation-PaRMMoSaHN), a genome-scale metabolic model of an organism or community that the file does not name: 3 reactions and 1 gene.

- Homocysteine + 5-Methyltetrahydrofolate → L-Methionine + Tetrahydrofolate in the cytosol. 5-Methyltetrahydrofolate:L-homocysteine S-methyltransferase (EC 2.1.1.13), encoded by BPNJPA_06765.
- Homocysteine + BET → L-Methionine + Dimethylglycine in the cytosol. Trimethylaminoacetate:L-homosysteine S-methyltransferase (EC 2.1.1.5), encoded by BPNJPA_06765.
- 5-Methyltetrahydropteroyltri-L-glutamate + Selenohomocysteine ⇌ Tetrahydropteroyltri-L-glutamate + Selenomethionine in the cytosol. 5-methyltetrahydropteroyltri-L-glutamate:L-selenohomocysteine Se-methyltransferase (EC 2.1.1.13), encoded by BPNJPA_06765.

Subsystem: L-methionine salvage from L-homocysteine